AGORA2 Salmonella enterica subsp enterica serovar Agona str 46 E 09: O-glycan degradation
Organism: Salmonella enterica subsp enterica serovar Agona str 46 E 09
5 reactions and 3 genes.

- CMP-N-acetyl-beta-neuraminate(2-) + ganglioside GM1 <-> CMP + GD1b + H+ in the cytosol. GD1b synthase, encoded by SA46_RS22660 or WP_000348074.1.
- N-Acetyl-D-galactosaminyl-1,4-beta-N-acetylneuraminyl-2,3-alpha-D- galactosyl-1,4-beta-D-glucosylceramide + CMP-N-acetyl-beta-neuraminate(2-) <-> CMP + GD2 + H+ in the cytosol. GD2 synthase, encoded by SA46_RS22660 or WP_000348074.1.
- CMP-N-acetyl-beta-neuraminate(2-) + GT1a <-> CMP + GQ1 + H+ in the cytosol. GQ1 synthase, encoded by WP_000348074.1 or SA46_RS22660.
- CMP-N-acetyl-beta-neuraminate(2-) + N-acetylneuraminosyl-D-galactosyl-N-acetyl-D-galactosaminyl-(N-acetylneuraminosyl)-D-galactosyl-D-glucosylceramide dianion <-> CMP + GT1b + H+ in the cytosol. GT1b synthase, encoded by SA46_RS22660 or WP_000348074.1.
- GT1b + H2O -> N-acetylneuraminate + GD1b in the cytosol. Sialidase, Cytosol (Neu2), encoded by WP_000871527.1.

Genes: SA46_RS22660, WP_000348074.1, WP_000871527.1